Monobactam biosynthesis - Erythrobacter sp. SDW2
KEGG pathway erys00261
Organism: Erythrobacter sp. SDW2 (Prokaryotes > Bacteria > Alphaproteobacteria > Erythrobacter)
Genes are placed on KEGG's reference pathway by orthology. The organism may not use every step.
Only part of this genome's gene assignments is listed here.
Class: Metabolism > Biosynthesis of other secondary metabolites

[Reactions]
  Sulfate => Adenylyl sulfate. ATP + Sulfate <=> Diphosphate + Adenylyl sulfate (R00529, EC 2.7.7.4). Catalysed by bifunctional enzyme CysN/CysC: cysN (LY632_03270); sulfate adenylyltransferase subunit 2: cysD (LY632_03275).
  Pyruvate + L-Aspartate 4-semialdehyde => (2S,4S)-4-Hydroxy-2,3,4,5-tetrahydrodipicolinate. L-Aspartate 4-semialdehyde + Pyruvate <=> (2S,4S)-4-Hydroxy-2,3,4,5-tetrahydrodipicolinate + H2O (R10147, EC 4.3.3.7). Catalysed by 4-hydroxy-tetrahydrodipicolinate synthase: dapA (LY632_07020).
  (2S,4S)-4-Hydroxy-2,3,4,5-tetrahydrodipicolinate => 2,3,4,5-Tetrahydrodipicolinate. 2,3,4,5-Tetrahydrodipicolinate + NAD+ + H2O <=> (2S,4S)-4-Hydroxy-2,3,4,5-tetrahydrodipicolinate + NADH + H+ (R04198, EC 1.17.1.8). Catalysed by 4-hydroxy-tetrahydrodipicolinate reductase: dapB (LY632_00025).
  (2S,4S)-4-Hydroxy-2,3,4,5-tetrahydrodipicolinate => 2,3,4,5-Tetrahydrodipicolinate. 2,3,4,5-Tetrahydrodipicolinate + NADP+ + H2O <=> (2S,4S)-4-Hydroxy-2,3,4,5-tetrahydrodipicolinate + NADPH + H+ (R04199, EC 1.17.1.8). Catalysed by 4-hydroxy-tetrahydrodipicolinate reductase: dapB.
